# Metabolic pathways - Mesorhizobium ciceri CC1192 (part 9 of 10)
KEGG pathway mcic01100
Organism: Mesorhizobium ciceri CC1192 (Prokaryotes > Bacteria > Alphaproteobacteria > Mesorhizobium)
Derived from the reference map by orthology, which does not show that the pathway is active here.

Further reactions:
- Tetrahydrobiopterin <=> 4a-Hydroxytetrahydrobiopterin. L-Phenylalanine + Tetrahydrobiopterin + Oxygen <=> L-Tyrosine + 4a-Hydroxytetrahydrobiopterin (R07211, EC 1.14.16.1). Catalysed by phenylalanine-4-hydroxylase: A4R28_25300.
- 4a-Hydroxytetrahydrobiopterin <=> Dihydrobiopterin. 4a-Hydroxytetrahydrobiopterin <=> Dihydrobiopterin + H2O (R04734, EC 4.2.1.96). Catalysed by 4a-hydroxytetrahydrobiopterin dehydratase: A4R28_05775, A4R28_23610.
- Tetrahydrobiopterin <=> 7,8-Dihydrobiopterin. Tetrahydrobiopterin + NADP+ <=> 7,8-Dihydrobiopterin + NADPH + H+ (R11765, EC 1.5.1.3). Catalysed by dihydrofolate reductase: A4R28_10655.
- L-Ornithine <=> L-Proline. L-Ornithine <=> L-Proline + Ammonia (R00671, EC 4.3.1.12). Catalysed by ornithine cyclodeaminase: A4R28_29655.
- Tyramine <=> 4-Hydroxyphenylacetaldehyde. Tyramine + H2O + Oxygen <=> 4-Hydroxyphenylacetaldehyde + Ammonia + Hydrogen peroxide (R02382, EC 1.4.3.4). Catalysed by monoamine oxidase: A4R28_19455, A4R28_23670.
- Reduced FMN <=> FMN. Reduced FMN + NADP+ <=> FMN + NADPH + H+ (R05706, EC 1.5.1.38). Catalysed by FMN reductase: A4R28_26960.
- 2-Hydroxyhepta-2,4-dienedioate <=> 2,4-Dihydroxyhept-2-enedioate. 2-Hydroxyhepta-2,4-dienedioate + H2O <=> 2,4-Dihydroxyhept-2-enedioate (R06897, EC 4.2.1.-). Catalysed by 2-oxo-hept-3-ene-1,7-dioate hydratase: A4R28_25000.
- 2-Oxohept-3-enedioate <=> 2,4-Dihydroxyhept-2-enedioate. 2-Oxohept-3-enedioate + H2O <=> 2,4-Dihydroxyhept-2-enedioate (R04132, EC 4.2.1.-). Catalysed by 2-oxo-hept-3-ene-1,7-dioate hydratase: A4R28_25000.
- S-(Hydroxymethyl)glutathione <=> S-Formylglutathione. S-(Hydroxymethyl)glutathione + NAD+ <=> S-Formylglutathione + NADH + H+ (R06983, EC 1.1.1.284). Catalysed by S-(hydroxymethyl)glutathione dehydrogenase / alcohol dehydrogenase: A4R28_06210, A4R28_16375.
- S-Formylglutathione <=> Formate. S-Formylglutathione + H2O <=> Formate + Glutathione (R00527, EC 3.1.2.12). Catalysed by S-formylglutathione hydrolase: A4R28_05800, A4R28_16370.
- 5,6,7,8-Tetrahydromethanopterin + Formaldehyde <=> 5,10-Methylenetetrahydromethanopterin. 5,6,7,8-Tetrahydromethanopterin + Formaldehyde <=> 5,10-Methylenetetrahydromethanopterin + H2O (R08058, EC 4.2.1.147). Catalysed by 5,6,7,8-tetrahydromethanopterin hydro-lyase: A4R28_05740.
- Methylamine <=> N-Methyl-L-glutamate. Methylamine + L-Glutamate <=> Ammonia + N-Methyl-L-glutamate (R01586, EC 2.1.1.21). Catalysed by methylamine---glutamate N-methyltransferase subunit A: A4R28_01335; methylamine---glutamate N-methyltransferase subunit B: A4R28_01330; methylamine---glutamate N-methyltransferase subunit C: A4R28_01325.
- N-Methyl-L-glutamate <=> Formaldehyde. N-Methyl-L-glutamate + Acceptor + H2O <=> L-Glutamate + Formaldehyde + Reduced acceptor (R00609, EC 1.5.99.5). Catalysed by methylglutamate dehydrogenase subunit A: A4R28_01315, A4R28_10050; methylglutamate dehydrogenase subunit B: A4R28_01310, A4R28_10055; methylglutamate dehydrogenase subunit C: A4R28_01305, A4R28_10060; methylglutamate dehydrogenase subunit D: A4R28_01300, A4R28_10065.
- Dimethylamine <=> Methylamine. Dimethylamine + H2O + Electron-transferring flavoprotein <=> Methylamine + Formaldehyde + Reduced electron-transferring flavoprotein (R01588, EC 1.5.8.1). Catalysed by dimethylamine/trimethylamine dehydrogenase: A4R28_14440.
- Trimethylamine <=> Dimethylamine. Trimethylamine + H2O + Electron-transferring flavoprotein <=> Dimethylamine + Formaldehyde + Reduced electron-transferring flavoprotein (R02511, EC 1.5.8.2). Catalysed by dimethylamine/trimethylamine dehydrogenase: A4R28_14440.
- Trimethylamine <=> Trimethylamine N-oxide. Trimethylamine + NADPH + H+ + Oxygen <=> Trimethylamine N-oxide + NADP+ + H2O (R05623, EC 1.14.13.148). Catalysed by trimethylamine monooxygenase: A4R28_01390.
- D-Galacturonate <=> D-Galactaro-1,5-lactone. D-Galacturonate + NAD+ <=> D-Galactaro-1,5-lactone + NADH + H+ (R10841, EC 1.1.1.203). Catalysed by uronate dehydrogenase: A4R28_14760, A4R28_31750.
- Methyl acetate <=> Acetate. Methyl acetate + H2O <=> Acetate + Methanol (R10705, EC 3.1.1.114). Catalysed by methyl acetate hydrolase: A4R28_31710.
- Molybdoenzyme molybdenum cofactor <=> Guanylyl molybdenum cofactor. Molybdoenzyme molybdenum cofactor + GTP <=> Guanylyl molybdenum cofactor + Diphosphate (R11581, EC 2.7.7.77). Catalysed by molybdenum cofactor guanylyltransferase: A4R28_07420.
- Molybdoenzyme molybdenum cofactor <=> Cytidylyl molybdenum cofactor. Molybdoenzyme molybdenum cofactor + CTP <=> Cytidylyl molybdenum cofactor + Diphosphate (R11582, EC 2.7.7.76). Catalysed by molybdenum cofactor cytidylyltransferase: A4R28_05385.
- Sarcosine <=> Betaine. 2 S-Adenosyl-L-methionine + Sarcosine <=> 2 S-Adenosyl-L-homocysteine + Betaine (R10061, EC 2.1.1.157). Catalysed by sarcosine/dimethylglycine N-methyltransferase: A4R28_26430.
- Dopamine <=> 3,4-Dihydroxyphenylacetaldehyde. Dopamine + H2O + Oxygen <=> 3,4-Dihydroxyphenylacetaldehyde + Ammonia + Hydrogen peroxide (R04300, EC 1.4.3.4). Catalysed by monoamine oxidase: A4R28_19455, A4R28_23670.
- 3-Methoxytyramine <=> 3-Methoxy-4-hydroxyphenylacetaldehyde. 3-Methoxytyramine + H2O + Oxygen <=> 3-Methoxy-4-hydroxyphenylacetaldehyde + Hydrogen peroxide + Ammonia (R04890, EC 1.4.3.4). Catalysed by monoamine oxidase: A4R28_19455, A4R28_23670.
- 5-Oxoproline <=> L-Glutamate. ATP + 5-Oxoproline + 2 H2O <=> ADP + Orthophosphate + L-Glutamate (R00251, EC 3.5.2.9). Catalysed by 5-oxoprolinase (ATP-hydrolysing): A4R28_11980; 5-oxoprolinase (ATP-hydrolysing) subunit A: A4R28_00050, A4R28_00110.
- Propanoate <=> Propanoyl-CoA. ATP + Propanoate + CoA <=> AMP + Diphosphate + Propanoyl-CoA (R00925, EC 6.2.1.1, 6.2.1.17). Catalysed by acetyl-CoA synthetase: A4R28_22610; propionyl-CoA synthetase: prpE (A4R28_27260).
- Propanoate <=> Propanoyl-CoA. Acetyl-CoA + Propanoate <=> Acetate + Propanoyl-CoA (R00928, EC 2.8.3.1). Catalysed by propionate CoA-transferase: A4R28_17365.
- Propanoate <=> Propanoyl phosphate. ATP + Propanoate <=> ADP + Propanoyl phosphate (R01353, EC 2.7.2.1). Catalysed by acetate kinase: A4R28_07885.
- D-Tagatose 6-phosphate <=> D-Tagatose 1,6-bisphosphate. D-Tagatose 6-phosphate + ATP <=> D-Tagatose 1,6-bisphosphate + ADP (R03236, EC 2.7.1.11). Catalysed by ATP-dependent phosphofructokinase / diphosphate-dependent phosphofructokinase: A4R28_26310.
- D-Tagatose 6-phosphate <=> D-Fructose 6-phosphate (R11623, EC 5.1.3.40). Catalysed by D-tagatose 6-phosphate 4-epimerase: A4R28_29350.
- myo-Inositol 4-phosphate <=> myo-Inositol. myo-Inositol 4-phosphate + H2O <=> myo-Inositol + Orthophosphate (R01186, EC 3.1.3.25). Catalysed by myo-inositol-1(or 4)-monophosphatase: A4R28_04175, A4R28_20320.
- Glycerone <=> Glycerone phosphate. Phosphoenolpyruvate + Glycerone <=> Pyruvate + Glycerone phosphate (R01012, EC 2.7.1.121). Catalysed by phosphoenolpyruvate---glycerone phosphotransferase subunit DhaK: A4R28_00530, A4R28_27290; phosphoenolpyruvate---glycerone phosphotransferase subunit DhaL: A4R28_00525, A4R28_27315; phosphoenolpyruvate---glycerone phosphotransferase subunit DhaM: A4R28_27310.
- Agmatine <=> N-Carbamoylputrescine. Agmatine + H2O <=> N-Carbamoylputrescine + Ammonia (R01416, EC 3.5.3.12). Catalysed by agmatine deiminase: A4R28_03225.
- 4-Aminobutyraldehyde <=> 4-Aminobutanoate. 4-Aminobutyraldehyde + NADP+ + H2O <=> 4-Aminobutanoate + NADPH + H+ (R01986, EC 1.2.1.3). Catalysed by aldehyde dehydrogenase (NAD+): A4R28_00140, A4R28_13975, A4R28_24900, A4R28_30780.
- 4-Aminobutyraldehyde <=> 4-Aminobutanoate. 4-Aminobutyraldehyde + NAD+ + H2O <=> 4-Aminobutanoate + NADH + H+ (R02549, EC 1.2.1.19, 1.2.1.3). Catalysed by aldehyde dehydrogenase (NAD+): A4R28_00140, A4R28_13975, A4R28_24900, A4R28_30780; aminobutyraldehyde dehydrogenase: A4R28_27645.
- Putrescine <=> N-Acetylputrescine. Acetyl-CoA + Putrescine <=> CoA + N-Acetylputrescine (R01154, EC 2.3.1.57). Catalysed by diamine N-acetyltransferase: A4R28_13420.
- Putrescine <=> 4-Aminobutyraldehyde. Putrescine + Pyruvate <=> 4-Aminobutyraldehyde + L-Alanine (R08714, EC 2.6.1.113). Catalysed by putrescine---pyruvate transaminase: A4R28_09740, A4R28_24985.
- 5-Hydroxy-N-formylkynurenine <=> 5-Hydroxykynurenine. 5-Hydroxy-N-formylkynurenine + H2O <=> 5-Hydroxykynurenine + Formate (R04911, EC 3.5.1.9). Catalysed by arylformamidase: A4R28_00175, A4R28_07215.
- L-Noradrenaline <=> 3,4-Dihydroxymandelaldehyde. L-Noradrenaline + H2O + Oxygen <=> 3,4-Dihydroxymandelaldehyde + Ammonia + Hydrogen peroxide (R02532, EC 1.4.3.4). Catalysed by monoamine oxidase: A4R28_19455, A4R28_23670.
- 3,4-Dihydroxymandelaldehyde <=> L-Adrenaline. L-Adrenaline + H2O + Oxygen <=> 3,4-Dihydroxymandelaldehyde + Methylamine + Hydrogen peroxide (R02919, EC 1.4.3.4). Catalysed by monoamine oxidase: A4R28_19455, A4R28_23670.
- L-Metanephrine <=> 3-Methoxy-4-hydroxyphenylglycolaldehyde. L-Metanephrine + H2O + Oxygen <=> 3-Methoxy-4-hydroxyphenylglycolaldehyde + Hydrogen peroxide + Methylamine (R04894, EC 1.4.3.4). Catalysed by monoamine oxidase: A4R28_19455, A4R28_23670.
- 3,4-Dihydroxymandelaldehyde <=> 3,4-Dihydroxyphenylethyleneglycol. 3,4-Dihydroxyphenylethyleneglycol + NAD+ <=> 3,4-Dihydroxymandelaldehyde + NADH + H+ (R04880, EC 1.1.1.1). Catalysed by alcohol dehydrogenase: A4R28_09470; S-(hydroxymethyl)glutathione dehydrogenase / alcohol dehydrogenase: A4R28_06210, A4R28_16375.
- L-Normetanephrine <=> 3-Methoxy-4-hydroxyphenylglycolaldehyde. L-Normetanephrine + H2O + Oxygen <=> 3-Methoxy-4-hydroxyphenylglycolaldehyde + Ammonia + Hydrogen peroxide (R04893, EC 1.4.3.4). Catalysed by monoamine oxidase: A4R28_19455, A4R28_23670.
- Creatinine <=> Creatine. Creatinine + H2O <=> Creatine (R01884, EC 3.5.2.10). Catalysed by creatinine amidohydrolase: A4R28_10145, A4R28_14555.
- Creatinine <=> N-Methylhydantoin. Creatinine + H2O <=> N-Methylhydantoin + Ammonia (R02922, EC 3.5.4.21). Catalysed by cytosine/creatinine deaminase: A4R28_10120, A4R28_27570.
- N-Methylhydantoin <=> N-Carbamoylsarcosine. ATP + N-Methylhydantoin + 2 H2O <=> ADP + Orthophosphate + N-Carbamoylsarcosine (R03187, EC 3.5.2.14). Catalysed by N-methylhydantoinase A: A4R28_00025, A4R28_14745, A4R28_24915; N-methylhydantoinase B: A4R28_00030, A4R28_14750, A4R28_24920.
- L-Glutamate 5-semialdehyde <=> L-Glutamate. L-Glutamate 5-semialdehyde + NAD+ + H2O <=> L-Glutamate + NADH + H+ (R00245, EC 1.2.1.88). Catalysed by RHH-type transcriptional regulator, proline utilization regulon repressor / proline dehydrogenase / delta 1-pyrroline-5-carboxylate dehydrogenase: A4R28_09565.
- 3'-Phosphoadenylyl sulfate <=> Adenylyl sulfate. 3'-Phosphoadenylyl sulfate + H2O <=> Adenylyl sulfate + Orthophosphate (R00508, EC 3.1.3.7). Catalysed by 3'(2'), 5'-bisphosphate nucleotidase: A4R28_02320.
- Galactitol <=> D-Tagatose. Galactitol + NAD+ <=> D-Tagatose + NADH + H+ (R02928, EC 1.1.1.16). Catalysed by galactitol 2-dehydrogenase / sorbitol dehydrogenase: A4R28_25635.
- D-Tagatose <=> D-Tagatose 6-phosphate. ATP + D-Tagatose <=> ADP + D-Tagatose 6-phosphate (R02927, EC 2.7.1.101). Catalysed by tagatose kinase: A4R28_29355.
- Galactitol <=> Galactitol 1-phosphate. Galactitol + Protein N(pi)-phospho-L-histidine <=> Galactitol 1-phosphate + Protein histidine (R05570, EC 2.7.1.200). Catalysed by galactitol PTS system EIIA component: A4R28_29140; galactitol PTS system EIIB component: A4R28_29135; galactitol PTS system EIIC component: A4R28_29145.
- D-Galactose <=> D-Galactono-1,4-lactone. D-Galactose + NAD+ <=> D-Galactono-1,4-lactone + NADH + H+ (R01094, EC 1.1.1.48). Catalysed by D-galactose 1-dehydrogenase: A4R28_08495; galactose dehydrogenase: A4R28_24735.
- D-Galactose <=> D-Galactono-1,4-lactone. D-Galactose + NADP+ <=> D-Galactono-1,4-lactone + NADPH + H+ (R01097, EC 1.1.1.120, 1.1.1.48). Catalysed by D-galactose 1-dehydrogenase: A4R28_08495; galactose dehydrogenase: A4R28_24735.
- UDP-L-arabinose <=> UDP-L-arabinofuranose (R09009, EC 5.4.99.9). Catalysed by UDP-galactopyranose mutase: A4R28_32510.
- Raffinose <=> Sucrose. Raffinose + H2O <=> D-Galactose + Sucrose (R01103, EC 3.2.1.22). Catalysed by alpha-galactosidase: A4R28_28970, A4R28_28995.
- Melibiose <=> D-Glucose. Melibiose + H2O <=> D-Galactose + D-Glucose (R01101, EC 3.2.1.22). Catalysed by alpha-galactosidase: A4R28_28970, A4R28_28995.
- D-Gal alpha 1->6D-Gal alpha 1->6D-Glucose <=> D-Galactose. D-Gal alpha 1->6D-Gal alpha 1->6D-Glucose + H2O <=> D-Galactose + Melibiose (R05549, EC 3.2.1.22). Catalysed by alpha-galactosidase: A4R28_28970, A4R28_28995.
- Raffinose <=> Stachyose. Stachyose + H2O <=> Raffinose + D-Galactose (R03634, EC 3.2.1.22). Catalysed by alpha-galactosidase: A4R28_28970, A4R28_28995.
- sn-Glycerol 3-phosphate <=> Glycerone phosphate. sn-Glycerol 3-phosphate + NAD+ <=> Glycerone phosphate + NADH + H+ (R00842, EC 1.1.1.94). Catalysed by glycerol-3-phosphate dehydrogenase (NAD(P)+): A4R28_23185.
- sn-Glycerol 3-phosphate <=> Glycerone phosphate. sn-Glycerol 3-phosphate + NADP+ <=> Glycerone phosphate + NADPH + H+ (R00844, EC 1.1.1.94). Catalysed by glycerol-3-phosphate dehydrogenase (NAD(P)+): A4R28_23185.
- sn-Glycerol 3-phosphate <=> Glycerol. ATP + Glycerol <=> ADP + sn-Glycerol 3-phosphate (R00847, EC 2.7.1.30). Catalysed by glycerol kinase: A4R28_06890.
- sn-Glycerol 3-phosphate <=> Glycerone phosphate. sn-Glycerol 3-phosphate + FAD <=> Glycerone phosphate + FADH2 (R00848, EC 1.1.5.3). Catalysed by glycerol-3-phosphate dehydrogenase: A4R28_00470, A4R28_06855, A4R28_18505.
- sn-Glycerol 3-phosphate <=> 1-Acyl-sn-glycerol 3-phosphate. Acyl phosphate + sn-Glycerol 3-phosphate <=> 1-Acyl-sn-glycerol 3-phosphate + Orthophosphate (R12241, EC 2.3.1.275). Catalysed by acyl phosphate:glycerol-3-phosphate acyltransferase: A4R28_06945.
- 1,2-Diacyl-sn-glycerol <=> Phosphatidate. ATP + 1,2-Diacyl-sn-glycerol <=> ADP + Phosphatidate (R02240, EC 2.7.1.107). Catalysed by diacylglycerol kinase (ATP): A4R28_06420.
- N-Acetyl-D-glucosamine 6-phosphate <=> D-Glucosamine 6-phosphate. N-Acetyl-D-glucosamine 6-phosphate + H2O <=> D-Glucosamine 6-phosphate + Acetate (R02059, EC 3.5.1.25). Catalysed by N-acetylglucosamine-6-phosphate deacetylase: A4R28_24835.
- N-Acetyl-D-glucosamine 6-phosphate <=> N-Acetyl-D-mannosamine 6-phosphate (R02087, EC 5.1.3.9). Catalysed by N-acetylmannosamine-6-phosphate 2-epimerase / N-acetylmannosamine kinase: A4R28_14510.
- N-Acetyl-D-glucosamine 6-phosphate <=> N-Acetylmuramic acid 6-phosphate. (R)-Lactate + N-Acetyl-D-glucosamine 6-phosphate <=> N-Acetylmuramic acid 6-phosphate + H2O (R08555, EC 4.2.1.126). Catalysed by N-acetylmuramic acid 6-phosphate etherase: A4R28_24855.
- 1-Aminocyclopropane-1-carboxylate <=> 2-Oxobutanoate. 1-Aminocyclopropane-1-carboxylate + H2O <=> 2-Oxobutanoate + Ammonia (R00997, EC 3.5.99.7). Catalysed by 1-aminocyclopropane-1-carboxylate deaminase: A4R28_21860.
- Lactosylceramide <=> Globotriaosylceramide. H2O + Globotriaosylceramide <=> D-Galactose + Lactosylceramide (R05961, EC 3.2.1.22). Catalysed by alpha-galactosidase: A4R28_28970, A4R28_28995.
- 5-Dehydro-4-deoxy-D-glucuronate <=> (4S)-4,6-Dihydroxy-2,5-dioxohexanoate (R04383, EC 5.3.1.17). Catalysed by 4-deoxy-L-threo-5-hexosulose-uronate ketol-isomerase: A4R28_22485.
- 4-Deoxy-L-threo-hex-4-enopyranuronate <=> 5-Dehydro-4-deoxy-D-glucuronate (R13196, EC 4.2.99.25). Catalysed by unsaturated pyranuronate lyase: A4R28_22475.
- CDP-diacylglycerol <=> Phosphatidylglycerophosphate. CDP-diacylglycerol + sn-Glycerol 3-phosphate <=> CMP + Phosphatidylglycerophosphate (R01801, EC 2.7.8.5). Catalysed by CDP-diacylglycerol---glycerol-3-phosphate 3-phosphatidyltransferase: A4R28_03500, A4R28_04035.
- CDP-diacylglycerol + Phosphatidylglycerol <=> Cardiolipin. Phosphatidylglycerol + CDP-diacylglycerol <=> Cardiolipin + CMP (R02030, EC 2.7.8.41). Catalysed by cardiolipin synthase (CMP-forming): A4R28_03670.
- Cardiolipin <=> Phosphatidylglycerol. 2 Phosphatidylglycerol <=> Cardiolipin + Glycerol (R07390, EC 2.7.8.-). Catalysed by cardiolipin synthase A/B: A4R28_16705, A4R28_32575.
- D-Glucose 6-phosphate <=> D-Glucose. ATP + D-Glucose <=> ADP + D-Glucose 6-phosphate (R00299, EC 2.7.1.2). Catalysed by glucokinase: A4R28_24630; glucokinase: A4R28_01150.
- D-Glucose 6-phosphate <=> D-Fructose 6-phosphate (R00771, EC 5.3.1.9). Catalysed by glucose-6-phosphate isomerase: A4R28_27760.
- D-Glucose 6-phosphate <=> 1D-myo-Inositol 3-phosphate (R07324, EC 5.5.1.4). Catalysed by myo-inositol-1-phosphate synthase: A4R28_30045.
- D-Ornithine <=> 5-Amino-2-oxopentanoic acid. D-Ornithine + 2-Oxo acid <=> 5-Amino-2-oxopentanoic acid + D-Amino acid (R02459, EC 2.6.1.21). Catalysed by D-alanine transaminase: A4R28_08050.
- Glutathione <=> Cys-Gly. Glutathione + H2O <=> Cys-Gly + L-Glutamate (R00494, EC 3.4.19.13). Catalysed by gamma-glutamyltranspeptidase / glutathione hydrolase: A4R28_25140, ggt (A4R28_28895).
- Cys-Gly <=> Glycine + L-Cysteine. Cys-Gly + H2O <=> L-Cysteine + Glycine (R00899, EC 3.4.11.1, 3.4.11.2). Catalysed by leucyl aminopeptidase: A4R28_03375, A4R28_07280, A4R28_28480; aminopeptidase N: pepN (A4R28_02750).
- Glutathione <=> (5-L-Glutamyl)-L-amino acid. Glutathione + L-Amino acid <=> Cys-Gly + (5-L-Glutamyl)-L-amino acid (R01262, EC 2.3.2.2). Catalysed by gamma-glutamyltranspeptidase / glutathione hydrolase: A4R28_25140, ggt.
- Glutathione <=> R-S-Glutathione. RX + Glutathione <=> Halide + R-S-Glutathione (R03522, EC 2.5.1.18). Catalysed by glutathione S-transferase: A4R28_03120, A4R28_03480, A4R28_03895, A4R28_05180, A4R28_07960, A4R28_10480, A4R28_15410, A4R28_16380, A4R28_16575, A4R28_19645, A4R28_19790, A4R28_24530, A4R28_24610, A4R28_25800, A4R28_31595.
- R-S-Glutathione <=> R-S-Cysteinylglycine. R-S-Glutathione + H2O <=> R-S-Cysteinylglycine + L-Glutamate (R03916, EC 2.3.2.2). Catalysed by gamma-glutamyltranspeptidase / glutathione hydrolase: A4R28_25140, ggt.
- R-S-Cysteinylglycine <=> S-Substituted L-cysteine. R-S-Cysteinylglycine + H2O <=> S-Substituted L-cysteine + Glycine (R04951, EC 3.4.11.1, 3.4.11.2). Catalysed by leucyl aminopeptidase: A4R28_03375, A4R28_07280, A4R28_28480; aminopeptidase N: pepN.
- Glutathione disulfide <=> Glutathione. 2 Glutathione + NADP+ <=> Glutathione disulfide + NADPH + H+ (R00115, EC 1.8.1.7). Catalysed by glutathione reductase (NADPH): A4R28_07520.
- Glutathione <=> 5-Oxoproline + Cys-Gly. Glutathione <=> Cys-Gly + 5-Oxoproline (R11861, EC 4.3.2.7). Catalysed by glutathione-specific gamma-glutamylcyclotransferase: A4R28_12245, A4R28_14105, A4R28_19010.
- Glutathione disulfide <=> Glutathione. 2 Glutathione + ROOH <=> Glutathione disulfide + H2O + ROH (R12578, EC 1.11.1.27). Catalysed by glutaredoxin/glutathione-dependent peroxiredoxin: A4R28_02010.
- L-Fuculose 1-phosphate <=> Glycerone phosphate. L-Fuculose 1-phosphate <=> Glycerone phosphate + (S)-Lactaldehyde (R02262, EC 4.1.2.17). Catalysed by L-fuculose-phosphate aldolase: A4R28_27060.
- L-Fucose <=> L-Fucono-1,5-lactone. L-Fucose + NAD+ <=> L-Fucono-1,5-lactone + NADH + H+ (R08926, EC 1.1.1.122). Catalysed by D-threo-aldose 1-dehydrogenase: A4R28_04975, A4R28_18235, A4R28_31720.
- (R)-2,3-Dihydroxypropane-1-sulfonate <=> (2R)-3-Sulfolactate. (R)-2,3-Dihydroxypropane-1-sulfonate + 2 NAD+ + H2O <=> (2R)-3-Sulfolactate + 2 NADH + 2 H+ (R09545, EC 1.1.1.308). Catalysed by sulfopropanediol 3-dehydrogenase: A4R28_30790, A4R28_30910.
- Peptide <=> L-Proline. Peptide + H2O <=> L-Proline + Peptide (R00135, EC 3.4.11.5). Catalysed by proline iminopeptidase: A4R28_03105.
- 4-Hydroxy-2-oxoglutarate <=> Glyoxylate. 4-Hydroxy-2-oxoglutarate <=> Pyruvate + Glyoxylate (R00470, EC 4.1.3.42). Catalysed by 2-dehydro-3-deoxyphosphogluconate aldolase / (4S)-4-hydroxy-2-oxoglutarate aldolase: A4R28_17170.
- L-Asparagine <=> L-Aspartate. ATP + L-Aspartate + L-Glutamine + H2O <=> AMP + Diphosphate + L-Asparagine + L-Glutamate (R00578, EC 6.3.5.4). Catalysed by asparagine synthase (glutamine-hydrolysing): A4R28_00235, A4R28_00315, A4R28_27155, A4R28_30455.
- ITP <=> IMP. ITP + H2O <=> IMP + Diphosphate (R00720, EC 3.6.1.66). Catalysed by XTP/dITP diphosphohydrolase: A4R28_24570; nucleoside triphosphate diphosphatase: A4R28_08035.
- ITP <=> IDP. ATP + IDP <=> ADP + ITP (R00722, EC 2.7.4.6). Catalysed by nucleoside-diphosphate kinase: ndk.
- Ethanol <=> Acetaldehyde. Ethanol + NAD+ <=> Acetaldehyde + NADH + H+ (R00754, EC 1.1.1.1). Catalysed by alcohol dehydrogenase: A4R28_09470; S-(hydroxymethyl)glutathione dehydrogenase / alcohol dehydrogenase: A4R28_06210, A4R28_16375.
- Mannitol <=> D-Fructose. Mannitol + NAD+ <=> D-Fructose + NADH + H+ (R00868, EC 1.1.1.67). Catalysed by mannitol 2-dehydrogenase: A4R28_25630.
- D-Sorbitol <=> D-Fructose. D-Sorbitol + NAD+ <=> D-Fructose + NADH + H+ (R00875, EC 1.1.1.-). Catalysed by galactitol 2-dehydrogenase / sorbitol dehydrogenase: A4R28_25635.
- D-Ribose <=> D-Ribose 5-phosphate. ATP + D-Ribose <=> ADP + D-Ribose 5-phosphate (R01051, EC 2.7.1.15). Catalysed by ribokinase: A4R28_05015, A4R28_17900, A4R28_19895.
- O-Acetyl-L-homoserine <=> L-Homocysteine. O-Acetyl-L-homoserine + Hydrogen sulfide <=> L-Homocysteine + Acetate (R01287, EC 2.5.1.49). Catalysed by O-acetylhomoserine (thiol)-lyase: A4R28_04920.
- Acyl-[acyl-carrier protein] <=> trans-2,3-Dehydroacyl-[acyl-carrier protein]. Acyl-[acyl-carrier protein] + NADP+ <=> trans-2,3-Dehydroacyl-[acyl-carrier protein] + NADPH + H+ (R01404, EC 1.3.1.10). Catalysed by enoyl-[acyl-carrier protein] reductase I: A4R28_01830, A4R28_28330.
- 5-Methylcytosine <=> Thymine. 5-Methylcytosine + H2O <=> Thymine + Ammonia (R01411, EC 3.5.4.1). Catalysed by cytosine/creatinine deaminase: A4R28_10120, A4R28_27570.
- D-Xylose <=> D-Xylonolactone. D-Xylose + NAD+ <=> D-Xylonolactone + NADH + H+ (R01429, EC 1.1.1.175). Catalysed by D-xylose 1-dehydrogenase: A4R28_01005.
- D-Xylonate <=> 2-Dehydro-3-deoxy-D-xylonate. D-Xylonate <=> 2-Dehydro-3-deoxy-D-xylonate + H2O (R02429, EC 4.2.1.82). Catalysed by xylonate dehydratase: A4R28_27725.
- D-Xylose <=> D-Xylulose (R01432, EC 5.3.1.5). Catalysed by xylose isomerase: A4R28_19870, A4R28_26275.
- Cob(I)alamin <=> Cobamide coenzyme. ATP + Cob(I)alamin <=> Triphosphate + Cobamide coenzyme (R01492, EC 2.5.1.17). Catalysed by cob(I)alamin adenosyltransferase: A4R28_18825; cob(I)alamin adenosyltransferase: A4R28_10165.
- Deoxycytidine <=> dCMP. dCMP + H2O <=> Deoxycytidine + Orthophosphate (R01664, EC 3.1.3.5, 3.1.3.89). Catalysed by 5'-nucleotidase: A4R28_32390; 5'/3'-nucleotidase: A4R28_09095, A4R28_19335; 5'-nucleotidase: A4R28_03045; 5'-nucleotidase / UDP-sugar diphosphatase: A4R28_17225.
- Pyridoxal <=> Pyridoxine. Pyridoxine + NADP+ <=> Pyridoxal + NADPH + H+ (R01708, EC 1.1.1.65). Catalysed by pyridoxine 4-dehydrogenase: A4R28_04870.
- Pyridoxal <=> Pyridoxamine. Pyridoxamine + H2O + Oxygen <=> Pyridoxal + Ammonia + Hydrogen peroxide (R01710, EC 1.4.3.5). Catalysed by pyridoxamine 5'-phosphate oxidase: A4R28_01815.
- Pyridoxal <=> Pyridoxine. Pyridoxine + Oxygen <=> Pyridoxal + Hydrogen peroxide (R01711, EC 1.1.3.12, 1.4.3.5). Catalysed by pyridoxamine 5'-phosphate oxidase: A4R28_01815; pyridoxine 4-oxidase: A4R28_16605.
- (R)-S-Lactoylglutathione <=> (R)-Lactate. (R)-S-Lactoylglutathione + H2O <=> Glutathione + (R)-Lactate (R01736, EC 3.1.2.6). Catalysed by hydroxyacylglutathione hydrolase: A4R28_15775, A4R28_19075.
- 2-Keto-D-gluconic acid <=> D-Gluconic acid. D-Gluconic acid + FAD <=> 2-Keto-D-gluconic acid + FADH2 (R01741, EC 1.1.99.3). Catalysed by gluconate 2-dehydrogenase alpha chain: A4R28_06640; gluconate 2-dehydrogenase gamma chain: A4R28_06645.
- O-Acetyl-L-homoserine <=> L-Homoserine. Acetyl-CoA + L-Homoserine <=> CoA + O-Acetyl-L-homoserine (R01776, EC 2.3.1.31). Catalysed by homoserine O-acetyltransferase/O-succinyltransferase: metX.
- D-Glucosamine <=> D-Glucosamine 6-phosphate. ATP + D-Glucosamine <=> ADP + D-Glucosamine 6-phosphate (R01961, EC 2.7.1.8). Catalysed by glucosamine kinase: A4R28_24850.
- O-Acetyl-L-homoserine <=> L-Homocysteine. O-Acetyl-L-homoserine + Thiosulfate + Thioredoxin + H+ <=> L-Homocysteine + Sulfite + Thioredoxin disulfide + Acetate (R02026). Catalysed by O-acetylhomoserine (thiol)-lyase: A4R28_04920.
- Imidazole-4-acetaldehyde <=> Imidazole-4-acetate. Imidazole-4-acetaldehyde + NAD+ + H2O <=> Imidazole-4-acetate + NADH + H+ (R04065, EC 1.2.1.3). Catalysed by aldehyde dehydrogenase (NAD+): A4R28_00140, A4R28_13975, A4R28_24900, A4R28_30780.
- N-Methylhistamine <=> Methylimidazole acetaldehyde. N-Methylhistamine + H2O + Oxygen <=> Methylimidazole acetaldehyde + Ammonia + Hydrogen peroxide (R04674, EC 1.4.3.4). Catalysed by monoamine oxidase: A4R28_19455, A4R28_23670.
- Mannitol <=> D-Mannitol 1-phosphate. D-Mannitol 1-phosphate + H2O <=> Mannitol + Orthophosphate (R02167, EC 3.1.3.22). Catalysed by mannitol-1-/sugar-/sorbitol-6-phosphatase: A4R28_22635.
- (S)-Lactaldehyde <=> (S)-Lactate. (S)-Lactaldehyde + NAD+ + H2O <=> (S)-Lactate + NADH + H+ (R01446, EC 1.2.1.22). Catalysed by lactaldehyde dehydrogenase / glycolaldehyde dehydrogenase: A4R28_30870.
- Nicotinamide-beta-riboside <=> Nicotinamide. Nicotinamide-beta-riboside + Orthophosphate <=> Nicotinamide + alpha-D-Ribose 1-phosphate (R02294, EC 2.4.2.1). Catalysed by purine-nucleoside phosphorylase: A4R28_17740; purine-nucleoside phosphorylase: A4R28_06630.
- Nicotinamide-beta-riboside <=> Nicotinamide D-ribonucleotide. Nicotinamide D-ribonucleotide + H2O <=> Nicotinamide-beta-riboside + Orthophosphate (R02323, EC 3.1.3.5). Catalysed by 5'-nucleotidase: A4R28_32390; 5'/3'-nucleotidase: A4R28_09095, A4R28_19335; 5'-nucleotidase / UDP-sugar diphosphatase: A4R28_17225.
- Nicotinamide D-ribonucleotide <=> NAD+. NAD+ + H2O <=> AMP + Nicotinamide D-ribonucleotide (R00103, EC 3.6.1.22, 3.6.1.9). Catalysed by NAD+ diphosphatase: A4R28_28085; nucleoside triphosphate diphosphatase: A4R28_08035.
- Nicotinamide D-ribonucleotide <=> NAD+. ATP + Nicotinamide D-ribonucleotide <=> Diphosphate + NAD+ (R00137, EC 2.7.7.18). Catalysed by nicotinate-nucleotide adenylyltransferase: A4R28_20610.
- Nicotinamide D-ribonucleotide <=> Nicotinate D-ribonucleotide. Nicotinamide D-ribonucleotide + H2O <=> Nicotinate D-ribonucleotide + Ammonia (R02322, EC 3.5.1.42). Catalysed by nicotinamide-nucleotide amidase: A4R28_08085.
- L-Rhamnose <=> L-Rhamnulose (R02437, EC 5.3.1.14). Catalysed by L-rhamnose isomerase / sugar isomerase: A4R28_28890.
- 2-Dehydro-3-deoxy-L-rhamnonate <=> 2,4-Diketo-3-deoxy-L-fuconate. 2-Dehydro-3-deoxy-L-rhamnonate + NAD+ <=> 2,4-Diketo-3-deoxy-L-fuconate + NADH + H+ (R11339, EC 1.1.1.401). Catalysed by 2-dehydro-3-deoxy-L-rhamnonate dehydrogenase (NAD+): A4R28_26875, A4R28_27025.
- Deoxycytidine <=> Deoxyuridine. Deoxycytidine + H2O <=> Deoxyuridine + Ammonia (R02485, EC 3.5.4.5). Catalysed by cytidine deaminase: A4R28_17735.
- Deoxyuridine <=> dUMP. ATP + Deoxyuridine <=> ADP + dUMP (R02099, EC 2.7.1.21). Catalysed by thymidine kinase: A4R28_16095.
- Deoxyuridine <=> dUMP. dUMP + H2O <=> Deoxyuridine + Orthophosphate (R02102, EC 3.1.3.5, 3.1.3.89). Catalysed by 5'-nucleotidase: A4R28_32390; 5'/3'-nucleotidase: A4R28_09095, A4R28_19335; 5'-nucleotidase: A4R28_03045; 5'-nucleotidase / UDP-sugar diphosphatase: A4R28_17225.
- Deoxyuridine <=> Uracil. Deoxyuridine + Orthophosphate <=> Uracil + 2-Deoxy-D-ribose 1-phosphate (R02484, EC 2.4.2.4, 2.4.2.1). Catalysed by thymidine phosphorylase: A4R28_17745; purine-nucleoside phosphorylase: A4R28_17740; purine-nucleoside phosphorylase: A4R28_06630.
- (R)-Lactaldehyde <=> Methylglyoxal. (R)-Lactaldehyde + NAD+ <=> Methylglyoxal + NADH + H+ (R02527, EC 1.1.1.79). Catalysed by glyoxylate/hydroxypyruvate reductase: A4R28_28035.
- (R)-S-Lactoylglutathione <=> Methylglyoxal. (R)-S-Lactoylglutathione <=> Glutathione + Methylglyoxal (R02530, EC 4.4.1.5). Catalysed by lactoylglutathione lyase: A4R28_06660, A4R28_08960, A4R28_31780.
- beta-D-Fructose 6-phosphate <=> alpha-D-Glucose 6-phosphate. alpha-D-Glucose 6-phosphate <=> beta-D-Fructose 6-phosphate (R02740, EC 5.3.1.9). Catalysed by glucose-6-phosphate isomerase: A4R28_27760.
- 2-Deoxy-D-ribose 1-phosphate <=> 2-Deoxy-D-ribose 5-phosphate (R02749, EC 5.4.2.7). Catalysed by phosphopentomutase: A4R28_28405.
